Generated from BioCyc Pathway/Genome Database (bernardnguyen/RetSynth): stipitatate biosynthesis
Organism: an organism or community that the file does not name
9 reactions and 5 genes.

- acetyl-CoA + 3 malonyl-CoA + S-adenosyl-L-methionine + NADPH + 3 H+ → 3-methylorcinaldehyde + S-adenosyl-L-homocysteine + 4 CoA + H2O + NADP+ + 3 CO2 in the CCO-CYTOSOL. RXN-16825 (EC 2.3.1.-), encoded by (TSTA_117750) or (G-44094).
- 3-methylorcinaldehyde + NADH + oxygen + H+ → (2R,6Z)-2-hydroxy-6-(hydroxymethylidene)-2,5-dimethylcyclohex-4-ene-1,3-dione + NAD+ + H2O in the CCO-CYTOSOL. RXN-16826-CPD-18145/NADH/OXYGEN-MOLECULE/PROTON//CPD-18147/NAD/WATER.59. (EC 1.14.13.-), encoded by TSTA_117740.
- (2R,6Z)-2-hydroxy-6-(hydroxymethylidene)-2,5-dimethylcyclohex-4-ene-1,3-dione + oxygen + 2-oxoglutarate → stipitaldehyde + succinate + CO2 + H2O in the CCO-CYTOSOL. RXN-16827 (EC 1.14.11.-), encoded by TSTA_117800.
- stipitaldehyde + oxygen + NADPH + H+ → 1,6,8-trihydroxy-1H,3H-cyclohepta[c]furan-5-one + NADP+ + H2O in the CCO-CYTOSOL. RXN-16828 (EC 1.14.13.-), encoded by TSTA_117730.
- 1,6,8-trihydroxy-1H,3H-cyclohepta[c]furan-5-one + oxygen + NADPH → stipitalide + NADP+ + 2 H2O in the CCO-CYTOSOL. RXN-16829 (EC 1.14.13.-), no gene assigned.
- stipitalide + oxygen + NADPH + H+ → stipitaldehydate + NADP+ + H2O in the CCO-CYTOSOL. RXN-16830 (EC 1.14.13.-), no gene assigned.
- stipitaldehydate + oxygen + NADPH + H+ → stipitatonate + NADP+ + 2 H2O in the CCO-CYTOSOL. RXN-16831 (EC 1.14.13.-), no gene assigned.
- stipitatonate + H2O → stipitatate + CO2 + H+ in the CCO-CYTOSOL. Stipitatonate carboxy-lyase (decyclizing) (EC 4.1.1.60), no gene assigned.
- 3-methylorcinaldehyde + NADPH + oxygen + H+ → (2R,6Z)-2-hydroxy-6-(hydroxymethylidene)-2,5-dimethylcyclohex-4-ene-1,3-dione + NADP+ + H2O in the CCO-CYTOSOL. RXN-16826-CPD-18145/NADPH/OXYGEN-MOLECULE/PROTON//CPD-18147/NADP/WATER.61. (EC 1.14.13.-), encoded by TSTA_117740.

Genes: TSTA_117750, G-44094, TSTA_117730, TSTA_117800, TSTA_117740